Path2Models BMID000000140686: Synthesis and degradation of ketone bodies
Organism: Arcobacter sp. L
1 reaction and 2 genes.
The model assigns no subsystems; reactions are grouped by the KEGG pathway of their KEGG reaction, so a group may be only a fragment of its pathway. Arrows are two-way because the pipeline did not curate directions.

reaction | equation | compartment | EC | gene rule | PMID
Acetyl-CoA:acetyl-CoA C-acetyltransferase | CoA + acetoacetyl-CoA(4-) <=> 2 acetyl-CoA(4-) | intracellular | 2.3.1.16, 2.3.1.9 | ABLL_0117 or ABLL_1921 | -